Cysteine and methionine metabolism in Anaerostipes caccae L1-92
Subsystem of . (ModelSEED/MicrobiomeNotebooks), a genome-scale metabolic model of Anaerostipes caccae L1-92. It holds 23 reactions and 21 genes.
The model file names no subsystems; reactions are grouped by the subsystem or pathway that their identifiers have in BiGG, VMH, KEGG or MetaCyc, so a group may be only a fragment of its pathway.

1. acetyl-CoA:L-serine O-acetyltransferase, EC 2.3.1.30
   Acetyl-CoA + L-Serine -> CoA + O-Acetyl-L-serine  (cytosol)
   Genes: KCEMEB_11475

2. O3-acetyl-L-serine:hydrogen-sulfide 2-amino-2-carboxyethyltransferase, EC 2.5.1.47, 2.5.1.65
   H2S + O-Acetyl-L-serine -> Acetate + L-Cysteine  (cytosol)
   Genes: KCEMEB_07450

3. O-Acetyl-L-homoserine succinate-lyase (adding cysteine), EC 2.5.1.48
   L-Cysteine + O-Acetyl-L-homoserine <-> Acetate + H+ + Cystathionine  (cytosol)
   Genes: KCEMEB_11055

4. L-Cysteine:2-oxoglutarate aminotransferase, EC 2.6.1.1, 2.6.1.3
   2-Oxoglutarate + L-Cysteine <-> L-Glutamate + Mercaptopyruvate  (cytosol)
   Genes: KCEMEB_02125 or KCEMEB_02945 or KCEMEB_10700 or KCEMEB_12975 or KCEMEB_13035

5. L-Cysteate:2-oxoglutarate aminotransferase, EC 2.6.1.1
   2-Oxoglutarate + L-Cysteate <-> L-Glutamate + 3-Sulfopyruvate  (cytosol)
   Genes: KCEMEB_02125 or KCEMEB_02945 or KCEMEB_10700 or KCEMEB_12975 or KCEMEB_13035

6. 2-keto-4-methylthiobutyrate transamination, EC 2.6.1.5, 2.6.1.57
   L-Glutamate + 4-methylthio 2-oxobutyrate -> 2-Oxoglutarate + L-Methionine  (cytosol)

7. ATP:L-methionine S-adenosyltransferase, EC 2.5.1.6
   H2O + ATP + L-Methionine -> Phosphate + PPi + S-Adenosyl-L-methionine + H+  (cytosol)
   Genes: KCEMEB_14615 or KCEMEB_16280

8. 5-Methyltetrahydrofolate:L-homocysteine S-methyltransferase, EC 2.1.1.13
   Homocysteine + 5-Methyltetrahydrofolate <-> L-Methionine + Tetrahydrofolate  (cytosol)
   Genes: KCEMEB_03040 or KCEMEB_03035

9. O-Succinyl-L-homoserine succinate-lyase (adding cysteine), EC 2.5.1.48, 4.2.99.9
   L-Cysteine + O-Succinyl-L-homoserine -> Succinate + H+ + (2R)-2-azaniumyl-4-{[(2R)-2-azaniumyl-2-carboxylatoethyl]sulfanyl}butanoate  (cytosol)
   Genes: KCEMEB_11055 or KCEMEB_03025 or KCEMEB_08310 or KCEMEB_10915

10. RXN-721
   L-Cysteine + O-Acetyl-L-homoserine -> Acetate + H+ + (2R)-2-azaniumyl-4-{[(2R)-2-azaniumyl-2-carboxylatoethyl]sulfanyl}butanoate  (cytosol)
   Genes: KCEMEB_11055

11. Methylthioadenosine methylthioribohydrolase, EC 3.2.2.16, 3.2.2.9
   H2O + 5-Methylthioadenosine <-> Adenine + 5-Methylthio-D-ribose  (cytosol)
   Genes: (KCEMEB_08450 or KCEMEB_17360) and (KCEMEB_08450 or KCEMEB_17360)

12. S-Adenosyl-L-homocysteine homocysteinylribohydrolase, EC 3.2.2.9
   H2O + S-Adenosyl-homocysteine <-> Adenine + S-Ribosylhomocysteine  (cytosol)
   Genes: KCEMEB_08450 or KCEMEB_17360

13. S-(5-deoxy-D-ribos-5-yl)-L-homocysteine homocysteine-lyase[(4S)-4,5-dihydroxypentan-2,3-dione-forming], EC 4.4.1.21
   S-Ribosylhomocysteine -> Homocysteine + N-(3-Oxododecanoyl)homoserine lactone  (cytosol)
   Genes: KCEMEB_06705

14. ATP:S5-methyl-5-thio-D-ribose 1-phosphotransferase, EC 2.7.1.100
   ATP + 5-Methylthio-D-ribose -> ADP + H+ + methylthioribose-1-phosphate  (cytosol)
   Genes: KCEMEB_09270

15. 5-Methylthio-5-deoxy-D-ribose-1-phosphate ketol-isomerase, EC 5.3.1.23
   methylthioribose-1-phosphate -> methylthioribulose-1-phosphate  (cytosol)

16. S-Methyl-5-thio-D-ribulose-1-phosphate hydro-lyase, EC 4.2.1.109
   methylthioribulose-1-phosphate -> H2O + 2,3-diketo5-methylthio-1-phosphopentane  (cytosol)

17. 2,3-diketo-5-methylthiopentyl-1-phosphate keto---enol-isomerase, EC 3.1.3.77, 5.3.2.5
   2,3-diketo5-methylthio-1-phosphopentane <-> 2-Hydroxy-3-keto-5-methylthiopentenyl-1-phosphate  (cytosol)
   Genes: KCEMEB_09050

18. O-acetyl-L-homoserine acetate-lyase (L-homocysteine forming)
   H2S2O3 + O-Acetyl-L-homoserine + trdrd -> Acetate + H+ + Sulfite + Homocysteine + trdox  (cytosol)
   Genes: KCEMEB_03025 or KCEMEB_08310 or KCEMEB_10915

19. L-cysteate bisulfite-lyase (deaminating), EC 4.4.1.25
   NH3 + Pyruvate + Sulfite -> H2O + L-Cysteate  (cytosol)

20. O-acetyl-L-homoserine:hydrogen sulfide S-(3-amino-3-carboxypropyl)transferase, EC 2.5.1.49, 4.2.99.10
   H2S + O-Acetyl-L-homoserine -> Acetate + Homocysteine  (cytosol)
   Genes: KCEMEB_03025 or KCEMEB_08310 or KCEMEB_10915

21. Succinyl-CoA:L-homoserine O-succinyltransferase, EC 2.3.1.46
   Succinyl-CoA + L-Homoserine -> CoA + O-Succinyl-L-homoserine  (cytosol)
   Genes: KCEMEB_05060

22. O4-succinyl-L-homoserine:hydrogen sulfide S-(3-amino-3-carboxypropyl)transferase, EC 2.5.1.-, 2.5.1.48
   H2S + O-Succinyl-L-homoserine -> Succinate + Homocysteine  (cytosol)
   Genes: KCEMEB_11055 or KCEMEB_03025 or KCEMEB_08310 or KCEMEB_10915

23. O-Succinyl-L-homoserine succinate-lyase (deaminating; 2-oxobutanoate-forming), EC 2.5.1.48, 4.3.1.-
   H2O + O-Succinyl-L-homoserine -> NH3 + Succinate + H+ + 2-Oxobutyrate  (cytosol)
   Genes: KCEMEB_11055

Genes: KCEMEB_11475, KCEMEB_08450, KCEMEB_17360, KCEMEB_07450, KCEMEB_11055, KCEMEB_03025, KCEMEB_08310, KCEMEB_10915, KCEMEB_14615, KCEMEB_16280, KCEMEB_02125, KCEMEB_02945, KCEMEB_10700, KCEMEB_12975, KCEMEB_13035, KCEMEB_09270, KCEMEB_03040, KCEMEB_03035, KCEMEB_05060, KCEMEB_09050, KCEMEB_06705